A KEGG organism pathway
Organism: Pseudomonas putida NBRC 14164 (Prokaryotes > Bacteria > other Gammaproteobacteria > Pseudomonas)
The steps and any description are KEGG's general ones. This genome's genes are matched to them by orthology.

Interactions and regulation (reference wiring, genes placed by orthology):
- Key: -> activation, -| inhibition, => induced expression, =| repressed expression, --- binding, -+- dissociation, ..> indirect effect, -/- lost interaction, ... state change.
- the complex of chpC + pilI + pilJ + chpA -> pilH; pilG (phosphorylation)
- crp =| fleQ
- sagS -> hptB (phosphorylation)
- hptB -> PP4_14110 [hsbR] (phosphorylation)
- PP4_14110 [hsbR] -| PP4_14100 [hsbA] (phosphorylation)
- PP4_14100 [hsbA] -| flgM
- flgM -| fliA
- PP4_15850 [two-component system, sensor histidine kinase] -> hptB (phosphorylation)
- pedS1 -> hptB (phosphorylation)
- PP4_48490 [ladS] -> gacS
- gacS -> gacA/pedR2 (phosphorylation)
- csrA/PP4_40240 [csrA] =| hcp group (hcp, clpV, PP4_02100 [ppkA], PP4_24450 [impM], PP4_24440 [impL], PP4_24460 [impL], PP4_32420 [impL], PP4_24480 [impJ], PP4_24420 [impA], PP4_24550 [impB], PP4_24540 [impC], PP4_24510 [impH]); algA/PP4_37250 [pslH]/PP4_39880 [pslJ]
- the complex of PP4_42250 [wspA] + PP4_42240 [wspB]/PP4_42220 [wspD] + PP4_42210 [wspE] -> wspR; PP4_42200 [wspF] (phosphorylation)
- PP4_42200 [wspF] -| PP4_42250 [wspA]
- PP4_48910 [retS] -| gacS
- 3',5'-Cyclic diGMP -> alg44
- 3',5'-Cyclic diGMP -| fleQ
- fleQ =| algA/PP4_37250 [pslH]/PP4_39880 [pslJ]

Genes:
- pilJ (PP4_50560): twitching motility protein PilJ [K02660]
- pilI (PP4_50570): twitching motility protein PilI [K02659]
- chpA (PP4_50550): putative chemosensory signal transduction system protein ChpA [K06596]
- chpC (PP4_50540): putative chemosensory signal transduction system protein ChpC [K06598]
- pilH (PP4_50580): type 4 pili response regulator PilH [K02658]
- pilG (PP4_50590): type 4 pili response regulator PilG [K02657]
- cpdA (PP4_49840): 3',5'-cyclic AMP phosphodiesterase [K03651; EC 3.1.4.53]
- crp (PP4_04560): cAMP receptor protein [K10914]
- fleQ (PP4_13880): transcriptional regulator FleQ [K10941]
- trpE (PP4_04500): anthranilate synthase component I [K01657; EC 4.1.3.27]
- trpG (PP4_04520): anthranilate synthase component II [K01658; EC 4.1.3.27]
- gacS (PP4_41170): two-component hybrid sensor and regulator GacS [K07678; EC 2.7.13.3]
- PP4_48490: putative two-component histidine kinase [K20971]
- PP4_48910: putative two-component hybrid sensor and regulator [K20972]
- gacA (PP4_16560): two-component response regulator GacA [K07689]
- gacA (PP4_16570): two-component response regulator GacA [K07689]
- pedR2 (PP4_31660): two-component response regulator PedR2 [K07689]
- csrA (PP4_13500): carbon storage regulator [K03563]
- csrA (PP4_18500): carbon storage regulator [K03563]
- PP4_40240: putative carbon storage regulator [K03563]
- sagS (PP4_39090): two-component hybrid sensor and regulator SagS [K20973; EC 2.7.13.3]
- PP4_15850: putative two-component hybrid sensor and regulator [K20974; EC 2.7.13.3]
- pedS1 (PP4_31740): two-component histidine kinase PedS1 [K20975; EC 2.7.13.3]
- hptB (PP4_14120): histidine phosphotransfer protein HptB [K20976]
- PP4_14110: putative two-component response regulator [K20977]
- PP4_14100: hypothetical protein [K20978]
- flgM (PP4_13660): anti-sigma 28 factor [K02398]
- fliA (PP4_14250): RNA polymerase sigma-28 factor [K02405]
- PP4_02100: hypothetical protein [K11912; EC 2.7.11.1]
- PP4_24450: hypothetical protein [K11890]
- PP4_24440: putative type VI secretion system protein [K11891]
- PP4_24460: putative type VI secretion system protein [K11891]
- PP4_32420: hypothetical protein [K11891]
- PP4_24480: hypothetical protein [K11893]
- PP4_24420: putative type VI secretion system protein [K11902]
- PP4_24550: hypothetical protein [K11901]
- PP4_24540: hypothetical protein [K11900]
- hcp (PP4_24430): putative type VI secretion system effector Hcp [K11903]
- PP4_24510: hypothetical protein [K11895]
- clpV (PP4_24500): putative type VI secretion system ATPase [K11907]
- PP4_42250: putative methyl-accepting chemotaxis transducer [K13487]
- PP4_42210: putative two-component hybrid sensor and regulator [K13490]
- PP4_42240: hypothetical protein [K13488]
- PP4_42220: hypothetical protein [K13489]
- PP4_42200: putative chemotaxis protein-glutamate methylesterase [K13491; EC 3.1.1.61]
- wspR (PP4_42190): two-component response regulator WspR [K11444; EC 2.7.7.65]
- PP4_06750: diguanylate cyclase [K21021; EC 2.7.7.65]
- PP4_33420: putative sensory box protein [K21021; EC 2.7.7.65]
- PP4_22450: putative GGDEF/EAL domain protein [K21023; EC 2.7.7.65]
- bifA (PP4_08860): cyclic-di-GMP phosphodiesterase BifA [K21024; EC 3.1.4.52]
- algA (PP4_07890): mannose-6-phosphate isomerase/mannose-1-phosphate guanylyltransferase AlgA [K16011; EC 2.7.7.13, 5.3.1.8]
- PP4_37250: putative glycosyltransferase [K21001]
- PP4_39880: hypothetical protein [K21003]
- alg44 (PP4_07980): alginate biosynthesis protein Alg44 [K19291; EC 2.4.1.33]
- hcp (PP4_46080): putative type VI secretion system effector Hcp [K11903]

The pathway described above: Biofilm formation - Pseudomonas aeruginosa - Pseudomonas putida NBRC 14164
KEGG pathway ppun02025
Class: Cellular Processes > Cellular community - prokaryotes
